Biosynthesis of unsaturated fatty acids in Blautia producta 2 (metagenomic species pangenome msp_0113)
Subsystem of Gut microbiome atlas model msp_0113, a genome-scale metabolic model of Blautia producta 2 (metagenomic species pangenome msp_0113). It holds 6 reactions.
The model file names no subsystems; reactions are grouped by the subsystem or pathway that their identifiers have in BiGG, VMH, KEGG or MetaCyc, so a group may be only a fragment of its pathway.

1. rxn07573, EC 1.1.1.-
   NADPH + H+ + 3-Oxostearoyl-CoA → NADP + 3-Hydroxystearoyl-CoA  (cytosol)

2. fatty-acid-CoA thioesterase (octadecanoate), EC 3.1.2.2
   H2O + strcoa → CoA + H+ + ocdca  (cytosol)

3. Oleoyl-CoA hydrolase, EC 3.1.2.2
   H2O + Oleoyl-CoA → CoA + H+ + Oleate  (cytosol)

4. Linoleoyl-CoA hydrolase, EC 3.1.2.2
   H2O + Linoleoyl-CoA → CoA + H+ + Linoleate  (cytosol)

5. rxn11713, EC 3.1.2.2
   H2O + alpha-Linolenoyl-CoA → CoA + H+ + Linolenate  (cytosol)

6. rxn11716, EC 3.1.2.2
   H2O + gamma-Linolenoyl-CoA → CoA + H+ + Gamolenic acid  (cytosol)